One subsystem of 2775506928_genes (wtscott31/megasphaera-mjr8396c-gem), a genome-scale metabolic model of Megasphaera sp. MJR8396C: 44 reactions and 13 genes.

reaction | equation | compartment | EC | gene rule | PMID
2-phospho-D-glycerate hydro-lyase (phosphoenolpyruvate-forming) | 2-Phospho-D-glycerate <=> H2O + Phosphoenolpyruvate | cytosol | 4.2.1.11 | 2776381439 | -
ATP:pyruvate 2-O-phosphotransferase | H+ + ADP + Phosphoenolpyruvate => Pyruvate + ATP | cytosol | 2.7.1.40 | 2776382082 | -
ATP:pyruvate,water phosphotransferase | H2O + Pyruvate + ATP => Phosphate + 3 H+ + AMP + Phosphoenolpyruvate | cytosol | 2.7.9.2 | 2776382323 | -
GTP:pyruvate 2-O-phosphotransferase | H+ + Phosphoenolpyruvate + GDP => Pyruvate + GTP | cytosol | 2.7.1.40 | 2776382082 | -
CTP:pyruvate 2-O-phosphotransferase | H+ + Phosphoenolpyruvate + CDP => Pyruvate + CTP | cytosol | 2.7.1.40 | 2776382082 | -
CTP:D-fructose-6-phosphate 1-phosphotransferase | CTP + D-fructose-6-phosphate => H+ + CDP + D-fructose-1,6-bisphosphate | cytosol | 2.7.1.11 | 2776382220 | -
D-Fructose-1,6-bisphosphate 1-phosphohydrolase | H2O + D-fructose-1,6-bisphosphate => Phosphate + D-fructose-6-phosphate | cytosol | 3.1.3.11 | 2776382000 or 2776383331 | -
ATP:D-fructose-6-phosphate 1-phosphotransferase | ATP + D-fructose-6-phosphate => H+ + ADP + D-fructose-1,6-bisphosphate | cytosol | 2.7.1.11 | 2776382220 | -
D-fructose-1,6-bisphosphate D-glyceraldehyde-3-phosphate-lyase (glycerone-phosphate-forming) | D-fructose-1,6-bisphosphate <=> Glyceraldehyde3-phosphate + Glycerone-phosphate | cytosol | 4.1.2.13 | 2776382241 or 2776382629 | -
D-glyceraldehyde-3-phosphate aldose-ketose-isomerase | Glyceraldehyde3-phosphate <=> Glycerone-phosphate | cytosol | 5.3.1.1 | 2776381350 | -
Sedoheptulose 1,7-bisphosphate D-glyceraldehyde-3-phosphate-lyase | Sedoheptulose 1,7-bisphosphate <=> Glycerone-phosphate + D-Erythrose4-phosphate | cytosol | 4.1.2.13 | 2776382241 or 2776382629 | -
D-Fructose 1-phosphate D-glyceraldehyde-3-phosphate-lyase | D-fructose-1-phosphate <=> Glycerone-phosphate + D-Glyceraldehyde | cytosol | 4.1.2.13 | 2776382241 or 2776382629 | -
beta-D-fructose-1,6-bisphosphate D-glyceraldehyde-3-phosphate-lyase (glycerone-phosphate-forming) | 1,6-di-O-phosphonato-beta-D-fructofuranose <=> Glyceraldehyde3-phosphate + Glycerone-phosphate | cytosol | 4.1.2.13 | 2776382241 or 2776382629 | -
D-Glyceraldehyde-3-phosphate:NAD+ oxidoreductase(phosphorylating) | Phosphate + NAD + Glyceraldehyde3-phosphate <=> H+ + NADH + 1,3-Bisphospho-D-glycerate | cytosol | 1.2.1.12 | 2776381346 | -
ATP:3-phospho-D-glycerate 1-phosphotransferase | ATP + 3-Phosphoglycerate <=> ADP + 1,3-Bisphospho-D-glycerate | cytosol | 2.7.2.3 | 2776381349 | -
3-phospho-D-glycerate 1,2-phosphomutase | H+ + 1,3-Bisphospho-D-glycerate => DPG | cytosol | 5.4.2.11 | - | -
2,3-bisphospho-D-glycerate 2-phosphohydrolase | H2O + DPG => Phosphate + 2 H+ + 3-Phosphoglycerate | cytosol | 5.4.2.11 | - | -
2-Phospho-D-glycerate 2,3-phosphomutase | 2-Phospho-D-glycerate <=> 3-Phosphoglycerate | cytosol | 5.4.2.12 | 2776381347 | -
UTP:D-fructose-6-phosphate 1-phosphotransferase | UTP + D-fructose-6-phosphate => H+ + UDP + D-fructose-1,6-bisphosphate | cytosol | 2.7.1.11 | 2776382220 | -
ITP:D-fructose-6-phosphate 1-phosphotransferase | ITP + D-fructose-6-phosphate => H+ + IDP + D-fructose-1,6-bisphosphate | cytosol | 2.7.1.11 | 2776382220 | -
ITP:pyruvate 2-O-phosphotransferase | H+ + Phosphoenolpyruvate + IDP => Pyruvate + ITP | cytosol | 2.7.1.40 | 2776382082 | -
ITP:Sedoheptulose 7-phosphate 1-phosphotransferase | ITP + Sedoheptulose7-phosphate => H+ + IDP + Sedoheptulose 1,7-bisphosphate | cytosol | 2.7.1.11 | 2776382220 | -
ITP:D-Tagatose 6-phosphate 1-phosphotransferase | ITP + D-Tagatose 6-phosphate => H+ + IDP + D-Tagatose 1,6-biphosphate | cytosol | 2.7.1.11 | 2776382220 | -
ITP:D-fructose-6-phosphate 1-phosphotransferase | ITP + 6-O-phosphonato-beta-D-fructofuranose => H+ + IDP + 1,6-di-O-phosphonato-beta-D-fructofuranose | cytosol | 2.7.1.11 | 2776382220 | -
beta-D-Fructose 1,6-bisphosphate 1-phosphohydrolase | H2O + 1,6-di-O-phosphonato-beta-D-fructofuranose => Phosphate + 6-O-phosphonato-beta-D-fructofuranose | cytosol | 3.1.3.11 | 2776382000 or 2776383331 | -
CTP:D-fructose-6-phosphate 1-phosphotransferase | CTP + 6-O-phosphonato-beta-D-fructofuranose => H+ + CDP + 1,6-di-O-phosphonato-beta-D-fructofuranose | cytosol | 2.7.1.11 | 2776382220 | -
Fructose-bisphosphatase | H2O + 1,6-di-O-phosphonato-beta-D-fructofuranose => Phosphate + D-fructose-6-phosphate | cytosol | 3.1.3.11 | 2776382000 or 2776383331 | -
D-glucose-6-phosphate aldose-ketose-isomerase | D-glucose-6-phosphate <=> D-fructose-6-phosphate | cytosol | 5.3.1.9 | 2776382056 | -
beta-D-Glucose 6-phosphate ketol-isomerase | beta-D-Glucose 6-phosphate <=> D-fructose-6-phosphate | cytosol | 5.3.1.9 | 2776382056 | -
UTP:D-fructose-6-phosphate 1-phosphotransferase | UTP + 6-O-phosphonato-beta-D-fructofuranose => H+ + UDP + 1,6-di-O-phosphonato-beta-D-fructofuranose | cytosol | 2.7.1.11 | 2776382220 | -
alpha-D-Glucose 6-phosphate ketol-isomerase | 6-O-phosphonato-alpha-D-glucopyranose <=> 6-O-phosphonato-beta-D-fructofuranose | cytosol | 5.3.1.9 | 2776382056 | -
ATP:D-fructose-6-phosphate 1-phosphotransferase | ATP + 6-O-phosphonato-beta-D-fructofuranose => H+ + ADP + 1,6-di-O-phosphonato-beta-D-fructofuranose | cytosol | 2.7.1.11 | 2776382220 | -
CTP:Sedoheptulose 7-phosphate 1-phosphotransferase | CTP + Sedoheptulose7-phosphate => H+ + CDP + Sedoheptulose 1,7-bisphosphate | cytosol | 2.7.1.11 | 2776382220 | -
CTP:D-Tagatose 6-phosphate 1-phosphotransferase | CTP + D-Tagatose 6-phosphate => H+ + CDP + D-Tagatose 1,6-biphosphate | cytosol | 2.7.1.11 | 2776382220 | -
UTP:pyruvate 2-O-phosphotransferase | H+ + UDP + Phosphoenolpyruvate => Pyruvate + UTP | cytosol | 2.7.1.40 | 2776382082 | -
UTP:Sedoheptulose 7-phosphate 1-phosphotransferase | UTP + Sedoheptulose7-phosphate => H+ + UDP + Sedoheptulose 1,7-bisphosphate | cytosol | 2.7.1.11 | 2776382220 | -
UTP:D-Tagatose 6-phosphate 1-phosphotransferase | UTP + D-Tagatose 6-phosphate => H+ + UDP + D-Tagatose 1,6-biphosphate | cytosol | 2.7.1.11 | 2776382220 | -
dATP:pyruvate 2-O-phosphotransferase | H+ + Phosphoenolpyruvate + dADP => Pyruvate + dATP | cytosol | 2.7.1.40 | 2776382082 | -
dGTP:pyruvate 2-O-phosphotransferase | H+ + Phosphoenolpyruvate + dGDP => Pyruvate + dGTP | cytosol | 2.7.1.40 | 2776382082 | -
NTP:pyruvate O2-phosphotransferase | H+ + Phosphoenolpyruvate + NDP => Pyruvate + NTP | cytosol | 2.7.1.40 | 2776382082 | -
ATP:Sedoheptulose 7-phosphate 1-phosphotransferase | ATP + Sedoheptulose7-phosphate => H+ + ADP + Sedoheptulose 1,7-bisphosphate | cytosol | 2.7.1.11 | 2776382220 | -
alpha-D-Glucose 6-phosphate ketol-isomerase | D-glucose-6-phosphate <=> beta-D-Glucose 6-phosphate | cytosol | 5.3.1.9 | 2776382056 | -
ATP:D-tagatose-6-phosphate 1-phosphotransferase | ATP + D-Tagatose 6-phosphate => H+ + ADP + D-Tagatose 1,6-biphosphate | cytosol | 2.7.1.11 | 2776382220 | -
3-Phospho-D-erythronate hydro-lyase | 3-Phospho-D-erythronate <=> H2O + Phosphoenol-4-deoxy-3-tetrulosonate | cytosol | 4.2.1.11 | 2776381439 | -

Subsystem: glycolysis I (from glucose 6-phosphate)